Vitamin B2 metabolism in Escherichia coli DEC12A
Subsystem of AGORA2 Escherichia coli DEC12A, a genome-scale metabolic model of Escherichia coli DEC12A, version 2.01. It holds 16 reactions and 19 genes.

1. 3,4-Dihydroxy-2-butanone-4-phosphate synthase, EC 4.1.99.12
   D-ribulose 5-phosphate(2-) => 3,4-dihydroxy-2-butanone 4-phosphate + Formate + H+  (cytosol)
   Genes: 868191.3.3642_6.peg

2. riboflavin synthase, EC 2.5.1.9
   4-(1-D-Ribitylamino)-5-aminouracil + 3,4-dihydroxy-2-butanone 4-phosphate => 6,7-Dimethyl-8-(1-D-ribityl)lumazine + 2 H2O + phosphate  (cytosol)
   Genes: 868191.3.556_8.peg

3. riboflavin synthase, EC 2.5.1.9
   2 6,7-Dimethyl-8-(1-D-ribityl)lumazine => 4-(1-D-Ribitylamino)-5-aminouracil + Riboflavin  (cytosol)
   Genes: 868191.3.1890_10.peg

4. CTP:riboflavin 5-phosphotransferase
   CTP + Riboflavin <=> CDP + FMN + H+  (cytosol)
   Genes: WP_001297158.1

5. Acid Phosphatase (FMN), EC 3.1.3.2
   FMN + H2O => phosphate + Riboflavin  (cytosol)
   Genes: WP_000114234.1

6. Riboflavin Kinase, EC 2.7.1.26
   ATP + Riboflavin => ADP + FMN + H+  (cytosol)
   Genes: 868191.3.139_17_19.peg

7. FMN Adenylyltransferase, EC 2.7.7.2
   ATP + FMN + H+ => FAD + Diphosphate  (cytosol)
   Genes: 868191.3.139_17_19.peg

8. FMN reductase, EC 1.5.1.29
   FMN + H+ + NADH => Reduced FMN + NAD+  (cytosol)
   Genes: BE86_RS19650 or WP_001028095.1

9. diaminohydroxyphosphoribosylaminopryrimidine deaminase (25drapp), EC 3.5.4.26
   2,5-Diamino-6-(ribosylamino)-4-(3H)-pyrimidinone 5-phosphate + H2O + H+ => 5-Amino-6-(5-phosphoribosylamino)uracil + Ammonium  (cytosol)
   Genes: 868191.3.555_2_5.peg

10. 5-amino-6-(5-phosphoribosylamino)uracil reductase, EC 1.1.1.193
   5-Amino-6-(5-phosphoribosylamino)uracil + H+ + NADPH => 5-Amino-6-(5-phosphoribitylamino)uracil + NADP+  (cytosol)
   Genes: 868191.3.555_2_5.peg

11. pyrimidine phosphatase, EC 3.1.3.-
   5-Amino-6-(5-phosphoribitylamino)uracil + H2O => 4-(1-D-Ribitylamino)-5-aminouracil + phosphate  (cytosol)

12. Ferroxidase, EC 1.16.3.1
   4 Fe2+ + 4 H+ + O2 => 4 Fe3+ + 2 H2O  (cytosol)
   Genes: BE86_RS20285

13. GTP cyclohydrolase II, EC 3.5.4.25
   GTP + 3 H2O => 2,5-Diamino-6-hydroxy-4-(5-phosphoribosylamino)-pyrimidine + Formate + 2 H+ + Diphosphate  (cytosol)
   Genes: 868191.3.1516.peg

14. diaminohydroxyphosphoribosylaminopyrimidine deaminase, EC 3.5.4.26
   2,5-Diamino-6-hydroxy-4-(5-phosphoribosylamino)-pyrimidine + H2O + H+ => 5-Amino-6-(5-phosphoribosylamino)uracil + Ammonium  (cytosol)
   Genes: (BE86_RS22275 and BE86_RS22275) or (WP_001295158.1 or BE86_RS09425)

15. GTP diphosphokinase, EC 2.7.6.5
   ATP + GTP => AMP + Guanosine 3-diphosphate 5-triphosphate + H+  (cytosol)
   Genes: BE86_RS09965 or BE86_RS05340 or WP_000226815.1

16. 5-Nucleotidase (dTMP), EC 3.1.3.35, 3.1.3.5, 3.1.3.89
   H2O + NMN => phosphate + N-Ribosylnicotinamide  (cytosol)
   Genes: BE86_RS21935 or BE86_RS0127535